Pathway: Biosynthesis of cofactors - Halomonas sp. BDJS001 (part 1 of 2)
KEGG pathway habd01240
Organism: Halomonas sp. BDJS001 (Prokaryotes > Bacteria > other Gammaproteobacteria > Halomonas)
Projected from a reference pathway through KEGG orthologs, so not all of it need apply to this organism.
Class: Pathway map

Heme biosynthesis, plants and bacteria, glutamate => heme (module M00121, complete in this genome)
(1) L-Glutamate => L-Glutamyl-tRNA(Glu). tRNA(Glu) + L-Glutamate + ATP <=> L-Glutamyl-tRNA(Glu) + Diphosphate + AMP (R05578, EC 6.1.1.17). Catalysed by glutamyl-tRNA synthetase: gltX (OM794_06010).
(2) L-Glutamyl-tRNA(Glu) => (S)-4-Amino-5-oxopentanoate. L-Glutamyl-tRNA(Glu) + NADPH + H+ <=> (S)-4-Amino-5-oxopentanoate + tRNA(Glu) + NADP+ (R04109, EC 1.2.1.70). Catalysed by glutamyl-tRNA reductase: hemA (OM794_15085).
(3) (S)-4-Amino-5-oxopentanoate => 5-Aminolevulinate. 5-Aminolevulinate <=> (S)-4-Amino-5-oxopentanoate (R02272, EC 5.4.3.8). Catalysed by glutamate-1-semialdehyde 2,1-aminomutase: hemL (OM794_23140).
(4) 5-Aminolevulinate => Porphobilinogen. 2 5-Aminolevulinate <=> Porphobilinogen + 2 H2O (R00036, EC 4.2.1.24). Catalysed by porphobilinogen synthase: hemB (OM794_17445).
(5) Porphobilinogen => Hydroxymethylbilane. 4 Porphobilinogen + H2O <=> Hydroxymethylbilane + 4 Ammonia (R00084, EC 2.5.1.61). Catalysed by hydroxymethylbilane synthase: hemC (OM794_21935).
(6) Hydroxymethylbilane => Uroporphyrinogen III. Hydroxymethylbilane <=> Uroporphyrinogen III + H2O (R03165, EC 4.2.1.75). Catalysed by uroporphyrinogen-III synthase: OM794_21940.
(7) Uroporphyrinogen III => Coproporphyrinogen III. Uroporphyrinogen III <=> Coproporphyrinogen III + 4 CO2 (R03197, EC 4.1.1.37). Catalysed by uroporphyrinogen decarboxylase: hemE (OM794_21485).
(8) Coproporphyrinogen III => Protoporphyrinogen IX. Coproporphyrinogen III + Oxygen <=> Protoporphyrinogen IX + 2 CO2 + 2 H2O (R03220, EC 1.3.3.3). Catalysed by coproporphyrinogen III oxidase: hemF (OM794_03240). Alternatively: Coproporphyrinogen III + 2 S-Adenosyl-L-methionine <=> Protoporphyrinogen IX + 2 CO2 + 2 L-Methionine + 2 5'-Deoxyadenosine (R06895, EC 1.3.98.3). Catalysed by oxygen-independent coproporphyrinogen III oxidase: hemN (OM794_10520), hemN (OM794_17150).
(9) Protoporphyrinogen IX => Protoporphyrin. Protoporphyrinogen IX + 3 Acceptor <=> Protoporphyrin + 3 Reduced acceptor (R12605, EC 1.3.99.-). Catalysed by protoporphyrinogen IX oxidase: OM794_13325, hemJ (OM794_23130).
(10) Protoporphyrin => Heme. Protoporphyrin + Fe2+ <=> Heme + 2 H+ (R00310, EC 4.98.1.1). Catalysed by protoporphyrin/coproporphyrin ferrochelatase: hemH (OM794_14390).

Cobalamin biosynthesis, cobyrinate a,c-diamide => cobalamin (module M00122, complete in this genome)
(1) Cob(II)yrinate a,c diamide => Adenosyl cobyrinate a,c diamide. 2 ATP + 2 Cob(II)yrinate a,c diamide + [Reduced NADPH---hemoprotein reductase] <=> 2 Triphosphate + 2 Adenosyl cobyrinate a,c diamide + [Oxidized NADPH---hemoprotein reductase] (R12184, EC 2.5.1.17). Catalysed by cob(I)alamin adenosyltransferase: cobO (OM794_08105), cobO (OM794_12970).
(2) Adenosyl cobyrinate a,c diamide => Adenosyl cobyrinate hexaamide. Adenosyl cobyrinate a,c diamide + 4 L-Glutamine + 4 ATP + 4 H2O <=> Adenosyl cobyrinate hexaamide + 4 L-Glutamate + 4 Orthophosphate + 4 ADP (R05225, EC 6.3.5.10). Catalysed by adenosylcobyric acid synthase: OM794_12680.
(3) Adenosyl cobyrinate hexaamide => Adenosyl cobinamide. ATP + Adenosyl cobyrinate hexaamide + (R)-1-Aminopropan-2-ol <=> ADP + Orthophosphate + Adenosyl cobinamide (R07302, EC 6.3.1.10). Catalysed by adenosylcobinamide-phosphate synthase: cbiB (OM794_13055).
(4) Adenosyl cobinamide => Adenosyl cobinamide phosphate. Adenosyl cobinamide + ATP <=> Adenosyl cobinamide phosphate + ADP (R05221, EC 2.7.1.156). Catalysed by adenosylcobinamide kinase / adenosylcobinamide-phosphate guanylyltransferase: OM794_13030, OM794_13045. Alternatively: Adenosyl cobinamide + GTP <=> Adenosyl cobinamide phosphate + GDP (R06558, EC 2.7.1.156). Catalysed by adenosylcobinamide kinase / adenosylcobinamide-phosphate guanylyltransferase: OM794_13030, OM794_13045.
Alternative to steps 3-4: Adenosyl cobyrinate hexaamide => Adenosyl cobinamide phosphate. Adenosyl cobyrinate hexaamide + D-1-Aminopropan-2-ol O-phosphate + ATP <=> Adenosyl cobinamide phosphate + ADP + Orthophosphate (R06529, EC 6.3.1.10). Catalysed by adenosylcobinamide-phosphate synthase: cbiB.
(5) Adenosyl cobinamide phosphate => Adenosine-GDP-cobinamide. Adenosyl cobinamide phosphate + GTP <=> Adenosine-GDP-cobinamide + Diphosphate (R05222, EC 2.7.7.62). Catalysed by adenosylcobinamide kinase / adenosylcobinamide-phosphate guanylyltransferase: OM794_13030, OM794_13045.
(6) New starting compound: Dimethylbenzimidazole => N1-(5-Phospho-alpha-D-ribosyl)-5,6-dimethylbenzimidazole. Nicotinate D-ribonucleotide + Dimethylbenzimidazole <=> Nicotinate + N1-(5-Phospho-alpha-D-ribosyl)-5,6-dimethylbenzimidazole + H+ (R04148, EC 2.4.2.21). Catalysed by nicotinate-nucleotide--dimethylbenzimidazole phosphoribosyltransferase: cobT (OM794_13060).
(7) N1-(5-Phospho-alpha-D-ribosyl)-5,6-dimethylbenzimidazole => alpha-Ribazole. N1-(5-Phospho-alpha-D-ribosyl)-5,6-dimethylbenzimidazole + H2O <=> alpha-Ribazole + Orthophosphate (R04594, EC 3.1.3.73). Catalysed by alpha-ribazole phosphatase: OM794_01680, OM794_13035.
(8) Adenosine-GDP-cobinamide + alpha-Ribazole => Cobamide coenzyme. Cobamide coenzyme + GMP <=> Adenosine-GDP-cobinamide + alpha-Ribazole (R05223, EC 2.7.8.26). Catalysed by adenosylcobinamide-GDP ribazoletransferase: cobS (OM794_13040).

Riboflavin biosynthesis, plants and bacteria, GTP => riboflavin/FMN/FAD (module M00125, complete in this genome)
(1) GTP => 2,5-Diamino-6-(5-phospho-D-ribosylamino)pyrimidin-4(3H)-one. GTP + 4 H2O <=> Formate + 2,5-Diamino-6-(5-phospho-D-ribosylamino)pyrimidin-4(3H)-one + 2 Orthophosphate (R00425, EC 3.5.4.25). Catalysed by GTP cyclohydrolase II: ribA (OM794_05670), ribA (OM794_21480); 3,4-dihydroxy 2-butanone 4-phosphate synthase / GTP cyclohydrolase II: ribBA (OM794_06785).
(2) 2,5-Diamino-6-(5-phospho-D-ribosylamino)pyrimidin-4(3H)-one => 5-Amino-6-(5'-phosphoribosylamino)uracil. 2,5-Diamino-6-(5-phospho-D-ribosylamino)pyrimidin-4(3H)-one + H2O <=> 5-Amino-6-(5'-phosphoribosylamino)uracil + Ammonia (R03459, EC 3.5.4.26). Catalysed by diaminohydroxyphosphoribosylaminopyrimidine deaminase / 5-amino-6-(5-phosphoribosylamino)uracil reductase: ribD (OM794_06780).
(3) 5-Amino-6-(5'-phosphoribosylamino)uracil => 5-Amino-6-(5'-phospho-D-ribitylamino)uracil. 5-Amino-6-(5'-phospho-D-ribitylamino)uracil + NADP+ <=> 5-Amino-6-(5'-phosphoribosylamino)uracil + NADPH + H+ (R03458, EC 1.1.1.193). Catalysed by diaminohydroxyphosphoribosylaminopyrimidine deaminase / 5-amino-6-(5-phosphoribosylamino)uracil reductase: ribD.
(4) 5-Amino-6-(5'-phospho-D-ribitylamino)uracil => 5-Amino-6-(1-D-ribitylamino)uracil. 5-Amino-6-(5'-phospho-D-ribitylamino)uracil + H2O <=> 5-Amino-6-(1-D-ribitylamino)uracil + Orthophosphate (R07280, EC 3.1.3.104). Catalysed by FMN hydrolase / 5-amino-6-(5-phospho-D-ribitylamino)uracil phosphatase: OM794_21895.
(5) New starting compound: D-Ribulose 5-phosphate => L-3,4-Dihydroxybutan-2-one 4-phosphate. D-Ribulose 5-phosphate <=> L-3,4-Dihydroxybutan-2-one 4-phosphate + Formate (R07281, EC 4.1.99.12). Catalysed by 3,4-dihydroxy 2-butanone 4-phosphate synthase / GTP cyclohydrolase II: ribBA.
(6) 5-Amino-6-(1-D-ribitylamino)uracil + L-3,4-Dihydroxybutan-2-one 4-phosphate => 6,7-Dimethyl-8-(D-ribityl)lumazine. 5-Amino-6-(1-D-ribitylamino)uracil + L-3,4-Dihydroxybutan-2-one 4-phosphate <=> 6,7-Dimethyl-8-(D-ribityl)lumazine + 2 H2O + Orthophosphate (R04457, EC 2.5.1.78). Catalysed by 6,7-dimethyl-8-ribityllumazine synthase: ribE (OM794_06790), OM794_15550.
(7) 6,7-Dimethyl-8-(D-ribityl)lumazine => Riboflavin. 2 6,7-Dimethyl-8-(D-ribityl)lumazine <=> Riboflavin + 5-Amino-6-(1-D-ribitylamino)uracil (R00066, EC 2.5.1.9). Catalysed by riboflavin synthase: OM794_12035.
(8) Riboflavin => FMN. ATP + Riboflavin <=> ADP + FMN (R00549, EC 2.7.1.26). Catalysed by riboflavin kinase / FMN adenylyltransferase: ribF (OM794_18075).
(9) FMN => FAD. ATP + FMN <=> Diphosphate + FAD (R00161, EC 2.7.7.2). Catalysed by riboflavin kinase / FMN adenylyltransferase: ribF.

Ubiquinone biosynthesis, O2-independent, prokaryotes, chorismate (+ polyprenyl-PP) => ubiquinol (module M00989, complete in this genome)
(1) Chorismate <=> 4-Hydroxybenzoate. 4-Hydroxybenzoate + Pyruvate <=> Chorismate (R01302, EC 4.1.3.40). Catalysed by chorismate lyase: OM794_22715.
(2) 4-Hydroxybenzoate + all-trans-Polyprenyl diphosphate => 4-Hydroxy-3-polyprenylbenzoate. all-trans-Polyprenyl diphosphate + 4-Hydroxybenzoate <=> 4-Hydroxy-3-polyprenylbenzoate + Diphosphate (R05000, EC 2.5.1.39). Catalysed by 4-hydroxybenzoate polyprenyltransferase: ubiA (OM794_22710).
(3) 4-Hydroxy-3-polyprenylbenzoate => 2-Polyprenylphenol. 2-Polyprenylphenol + CO2 <=> 4-Hydroxy-3-polyprenylbenzoate (R04985, EC 4.1.1.98). Catalysed by 4-hydroxy-3-polyprenylbenzoate decarboxylase: ubiD (OM794_02780); flavin prenyltransferase: OM794_12560.
(4) 2-Polyprenylphenol => 2-Polyprenyl-6-hydroxyphenol. 2-Polyprenylphenol + Prephenate + Acceptor <=> 2-Polyprenyl-6-hydroxyphenol + Phenylpyruvate + CO2 + Reduced acceptor (R13439, EC 1.97.1.15). Catalysed by 2-(all-trans-polyprenyl)phenol 6-hydroxylase (prephenate) UbiU: OM794_10515; 2-(all-trans-polyprenyl)phenol 6-hydroxylase (prephenate) UbiV: OM794_10510.
(5) 2-Polyprenyl-6-hydroxyphenol => 2-Polyprenyl-6-methoxyphenol. 2-Polyprenyl-6-hydroxyphenol + S-Adenosyl-L-methionine <=> 2-Polyprenyl-6-methoxyphenol + S-Adenosyl-L-homocysteine (R08769, EC 2.1.1.222). Catalysed by 2-polyprenyl-6-hydroxyphenyl methylase / 3-demethylubiquinone-9 3-methyltransferase: ubiG (OM794_10880).
(6) 2-Polyprenyl-6-methoxyphenol => 2-Methoxy-6-all-trans-polyprenyl-1,4-benzoquinol. 2-Polyprenyl-6-methoxyphenol + Prephenate + Acceptor <=> 2-Methoxy-6-all-trans-polyprenyl-1,4-benzoquinol + Phenylpyruvate + CO2 + Reduced acceptor (R13440, EC 1.97.1.15). Catalysed by 2-(all-trans-polyprenyl)phenol 6-hydroxylase (prephenate) UbiU: OM794_10515; 2-(all-trans-polyprenyl)phenol 6-hydroxylase (prephenate) UbiV: OM794_10510.
(7) 2-Methoxy-6-all-trans-polyprenyl-1,4-benzoquinol => 5-Methoxy-2-methyl-3-(all-trans-polyprenyl)benzene-1,4-diol. S-Adenosyl-L-methionine + 2-Methoxy-6-all-trans-polyprenyl-1,4-benzoquinol <=> S-Adenosyl-L-homocysteine + 5-Methoxy-2-methyl-3-(all-trans-polyprenyl)benzene-1,4-diol (R09737, EC 2.1.1.201). Catalysed by demethylmenaquinone methyltransferase / 2-methoxy-6-polyprenyl-1,4-benzoquinol methylase: ubiE (OM794_17405).
(8) 5-Methoxy-2-methyl-3-(all-trans-polyprenyl)benzene-1,4-diol => 3-Demethylubiquinol. 5-Methoxy-2-methyl-3-(all-trans-polyprenyl)benzene-1,4-diol + Prephenate + Acceptor <=> 3-Demethylubiquinol + Phenylpyruvate + CO2 + Reduced acceptor (R13441, EC 1.97.1.15). Catalysed by 2-(all-trans-polyprenyl)phenol 6-hydroxylase (prephenate) UbiU: OM794_10515; 2-(all-trans-polyprenyl)phenol 6-hydroxylase (prephenate) UbiV: OM794_10510.
(9) 3-Demethylubiquinol => Ubiquinol. S-Adenosyl-L-methionine + 3-Demethylubiquinol <=> S-Adenosyl-L-homocysteine + Ubiquinol (R12657, EC 2.1.1.64). Catalysed by 2-polyprenyl-6-hydroxyphenyl methylase / 3-demethylubiquinone-9 3-methyltransferase: ubiG.

Pyridoxal phosphate biosynthesis, erythrose-4P => pyridoxal-P (module M00124, complete in this genome)
(1) D-Erythrose 4-phosphate <=> 4-Phospho-D-erythronate. D-Erythrose 4-phosphate + NAD+ + H2O <=> 4-Phospho-D-erythronate + NADH + H+ (R01825, EC 1.2.1.72). Catalysed by D-erythrose 4-phosphate dehydrogenase: OM794_02125.
(2) 4-Phospho-D-erythronate <=> 2-Oxo-3-hydroxy-4-phosphobutanoate. 4-Phospho-D-erythronate + NAD+ <=> 2-Oxo-3-hydroxy-4-phosphobutanoate + NADH + H+ (R04210, EC 1.1.1.290). Catalysed by erythronate-4-phosphate dehydrogenase: pdxB (OM794_06370).
(3) 2-Oxo-3-hydroxy-4-phosphobutanoate <=> O-Phospho-4-hydroxy-L-threonine. O-Phospho-4-hydroxy-L-threonine + 2-Oxoglutarate <=> 2-Oxo-3-hydroxy-4-phosphobutanoate + L-Glutamate (R05085, EC 2.6.1.52). Catalysed by phosphoserine aminotransferase: serC (OM794_09790).
(4) O-Phospho-4-hydroxy-L-threonine => 2-Amino-3-oxo-4-phosphonooxybutyrate. O-Phospho-4-hydroxy-L-threonine + NAD+ <=> 2-Amino-3-oxo-4-phosphonooxybutyrate + NADH + H+ (R05681, EC 1.1.1.262). Catalysed by 4-hydroxythreonine-4-phosphate dehydrogenase: pdxA (OM794_16155).
(5) 2-Amino-3-oxo-4-phosphonooxybutyrate => 3-Amino-2-oxopropyl phosphate. 2-Amino-3-oxo-4-phosphonooxybutyrate <=> 3-Amino-2-oxopropyl phosphate + CO2 (R07406, EC 1.1.1.262). Catalysed by 4-hydroxythreonine-4-phosphate dehydrogenase: pdxA.
(6) 3-Amino-2-oxopropyl phosphate => Pyridoxine phosphate. 3-Amino-2-oxopropyl phosphate + 1-Deoxy-D-xylulose 5-phosphate <=> Pyridoxine phosphate + Orthophosphate + 2 H2O (R05838, EC 2.6.99.2). Catalysed by pyridoxine 5-phosphate synthase: pdxJ (OM794_08835).
(7) Pyridoxine phosphate => Pyridoxal phosphate. Pyridoxine phosphate + Oxygen <=> Hydrogen peroxide + Pyridoxal phosphate (R00278, EC 1.4.3.5). Catalysed by pyridoxamine 5'-phosphate oxidase: pdxH (OM794_11045).

Pyrimidine ribonucleotide biosynthesis, UMP => UDP/UTP,CDP/CTP (module M00052, complete in this genome)
(1) UMP <=> UDP. ATP + UMP <=> ADP + UDP (R00158, EC 2.7.4.22). Catalysed by uridylate kinase: pyrH (OM794_02690).
(2) UDP <=> UTP. ATP + UDP <=> ADP + UTP (R00156, EC 2.7.4.6). Catalysed by nucleoside-diphosphate kinase: ndk (OM794_03305).
(3) UTP => CTP. ATP + UTP + Ammonia <=> ADP + Orthophosphate + CTP (R00571, EC 6.3.4.2). Catalysed by CTP synthase: OM794_03690. Alternatively: ATP + UTP + L-Glutamine + H2O <=> ADP + Orthophosphate + CTP + L-Glutamate (R00573, EC 6.3.4.2). Catalysed by CTP synthase: OM794_03690.
(4) CTP <=> CDP. ATP + CDP <=> ADP + CTP (R00570, EC 2.7.4.6). Catalysed by nucleoside-diphosphate kinase: ndk.

NAD biosynthesis, aspartate => quinolinate => NAD (module M00115, complete in this genome)
(1) L-Aspartate => Iminoaspartate. L-Aspartate + Oxygen <=> Iminoaspartate + Hydrogen peroxide (R00481, EC 1.4.3.16). Catalysed by L-aspartate oxidase: nadB (OM794_13840).
(2) Iminoaspartate => Quinolinate. Quinolinate + 2 H2O + Orthophosphate <=> Iminoaspartate + Glycerone phosphate (R04292, EC 2.5.1.72). Catalysed by quinolinate synthase: nadA (OM794_17300).
(3) Quinolinate => Nicotinate D-ribonucleotide. Nicotinate D-ribonucleotide + Diphosphate + CO2 <=> Quinolinate + 5-Phospho-alpha-D-ribose 1-diphosphate (R03348, EC 2.4.2.19). Catalysed by nicotinate-nucleotide pyrophosphorylase (carboxylating): nadC (OM794_17250).
(4) Nicotinate D-ribonucleotide => Deamino-NAD+. ATP + Nicotinate D-ribonucleotide <=> Diphosphate + Deamino-NAD+ (R03005, EC 2.7.7.18). Catalysed by nicotinate-nucleotide adenylyltransferase: nadD (OM794_12530).
(5) Deamino-NAD+ => NAD+. ATP + Deamino-NAD+ + L-Glutamine + H2O <=> AMP + Diphosphate + NAD+ + L-Glutamate (R00257, EC 6.3.5.1). Catalysed by NAD+ synthase (glutamine-hydrolysing): OM794_17860.

Pantothenate biosynthesis, valine/L-aspartate => pantothenate (module M00119, complete in this genome)
(1) L-Valine <=> 3-Methyl-2-oxobutanoic acid. L-Valine + 2-Oxoglutarate <=> 3-Methyl-2-oxobutanoic acid + L-Glutamate (R01214, EC 2.6.1.42). Catalysed by branched-chain amino acid aminotransferase: OM794_02915, OM794_03415.
(2) 3-Methyl-2-oxobutanoic acid => 2-Dehydropantoate. 5,10-Methylenetetrahydrofolate + 3-Methyl-2-oxobutanoic acid + H2O <=> Tetrahydrofolate + 2-Dehydropantoate (R01226, EC 2.1.2.11). Catalysed by 3-methyl-2-oxobutanoate hydroxymethyltransferase: panB (OM794_01975).
(3) 2-Dehydropantoate => (R)-Pantoate. (R)-Pantoate + NADP+ <=> 2-Dehydropantoate + NADPH + H+ (R02472, EC 1.1.1.169). Catalysed by 2-dehydropantoate 2-reductase: OM794_09000, OM794_22110.
(4) New starting compound: L-Aspartate => beta-Alanine. L-Aspartate <=> beta-Alanine + CO2 (R00489, EC 4.1.1.11). Catalysed by aspartate 1-decarboxylase: OM794_01965.
(5) (R)-Pantoate + beta-Alanine => Pantothenate. ATP + (R)-Pantoate + beta-Alanine <=> AMP + Diphosphate + Pantothenate (R02473, EC 6.3.2.1). Catalysed by pantoate--beta-alanine ligase: panC (OM794_01970).

Coenzyme A biosynthesis, pantothenate => CoA (module M00120, complete in this genome)
(1) Pantothenate => D-4'-Phosphopantothenate. ATP + Pantothenate <=> ADP + D-4'-Phosphopantothenate (R03018, EC 2.7.1.33). Catalysed by type III pantothenate kinase: OM794_00705.
(2) D-4'-Phosphopantothenate => (R)-4'-Phosphopantothenoyl-L-cysteine. CTP + D-4'-Phosphopantothenate + L-Cysteine <=> CMP + Diphosphate + (R)-4'-Phosphopantothenoyl-L-cysteine (R04231, EC 6.3.2.5). Catalysed by phosphopantothenoylcysteine decarboxylase / phosphopantothenate---cysteine ligase: coaBC (OM794_02595).
(3) (R)-4'-Phosphopantothenoyl-L-cysteine => Pantetheine 4'-phosphate. (R)-4'-Phosphopantothenoyl-L-cysteine <=> Pantetheine 4'-phosphate + CO2 (R03269, EC 4.1.1.36). Catalysed by phosphopantothenoylcysteine decarboxylase / phosphopantothenate---cysteine ligase: coaBC.
(4) Pantetheine 4'-phosphate => Dephospho-CoA. ATP + Pantetheine 4'-phosphate <=> Diphosphate + Dephospho-CoA (R03035, EC 2.7.7.3). Catalysed by pantetheine-phosphate adenylyltransferase: coaD (OM794_17555).
(5) Dephospho-CoA => CoA. ATP + Dephospho-CoA <=> ADP + CoA (R00130, EC 2.7.1.24). Catalysed by dephospho-CoA kinase: coaE (OM794_09840).

Biotin biosynthesis, pimeloyl-ACP/CoA => biotin (module M00123, complete in this genome)
(1) Pimeloyl-[acyl-carrier protein] => 8-Amino-7-oxononanoate. Pimeloyl-[acyl-carrier protein] + L-Alanine <=> 8-Amino-7-oxononanoate + Acyl-carrier protein + CO2 (R10124, EC 2.3.1.47). Catalysed by 8-amino-7-oxononanoate synthase: bioF (OM794_03175).
(2) New starting compound: Pimeloyl-CoA => 8-Amino-7-oxononanoate. Pimeloyl-CoA + L-Alanine <=> 8-Amino-7-oxononanoate + CoA + CO2 (R03210, EC 2.3.1.47). Catalysed by 8-amino-7-oxononanoate synthase: bioF.
(3) 8-Amino-7-oxononanoate => 7,8-Diaminononanoate. S-Adenosyl-L-methionine + 8-Amino-7-oxononanoate <=> S-Adenosyl-4-methylthio-2-oxobutanoate + 7,8-Diaminononanoate (R03231, EC 2.6.1.62). Catalysed by adenosylmethionine---8-amino-7-oxononanoate aminotransferase: bioA (OM794_03155).
(4) 7,8-Diaminononanoate => Dethiobiotin. ATP + 7,8-Diaminononanoate + CO2 <=> ADP + Orthophosphate + Dethiobiotin (R03182, EC 6.3.3.3). Catalysed by dethiobiotin synthetase: bioD (OM794_03160).
(5) Dethiobiotin => Biotin. Dethiobiotin + Sulfur donor + 2 S-Adenosyl-L-methionine + 2 e- + 2 H+ <=> Biotin + 2 L-Methionine + 2 5'-Deoxyadenosine (R01078, EC 2.8.1.6). Catalysed by biotin synthase: bioB (OM794_03180).

Molybdenum cofactor biosynthesis, GTP => molybdenum cofactor (module M00880, complete in this genome)
(1) GTP => (8S)-3',8-Cyclo-7,8-dihydroguanosine 5'-triphosphate. GTP + S-Adenosyl-L-methionine + Reduced acceptor <=> (8S)-3',8-Cyclo-7,8-dihydroguanosine 5'-triphosphate + 5'-Deoxyadenosine + L-Methionine + Acceptor (R09394, EC 4.1.99.22). Catalysed by GTP 3',8-cyclase: moaA (OM794_10570), moaA (OM794_18960).
(2) (8S)-3',8-Cyclo-7,8-dihydroguanosine 5'-triphosphate => Precursor Z. (8S)-3',8-Cyclo-7,8-dihydroguanosine 5'-triphosphate + H2O <=> Precursor Z + Diphosphate (R11372, EC 4.6.1.17). Catalysed by cyclic pyranopterin monophosphate synthase: moaC (OM794_11995).
(3) Precursor Z => Molybdopterin. Precursor Z + 2 Thiocarboxy-[sulfur-carrier protein] <=> Molybdopterin + 2 Sulfur-carrier protein (R09395, EC 2.8.1.12). Catalysed by molybdopterin synthase catalytic subunit: moaE (OM794_11990).
(4) Molybdopterin => Adenylated molybdopterin. ATP + Molybdopterin <=> Diphosphate + Adenylated molybdopterin (R09726, EC 2.7.7.75). Catalysed by molybdopterin adenylyltransferase: moaB (OM794_10550), moaB (OM794_18890).
(5) Adenylated molybdopterin => Molybdoenzyme molybdenum cofactor. Adenylated molybdopterin + Molybdate <=> Molybdoenzyme molybdenum cofactor + AMP + H2O (R09735, EC 2.10.1.1). Catalysed by molybdopterin molybdotransferase: OM794_18885, OM794_18955.

Adenine ribonucleotide biosynthesis, IMP => ADP,ATP (module M00049, complete in this genome)
(1) IMP => N6-(1,2-Dicarboxyethyl)-AMP. GTP + IMP + L-Aspartate <=> GDP + Orthophosphate + N6-(1,2-Dicarboxyethyl)-AMP (R01135, EC 6.3.4.4). Catalysed by adenylosuccinate synthase: OM794_08100.
(2) N6-(1,2-Dicarboxyethyl)-AMP => AMP. N6-(1,2-Dicarboxyethyl)-AMP <=> Fumarate + AMP (R01083, EC 4.3.2.2). Catalysed by adenylosuccinate lyase: purB (OM794_06255).
(3) AMP => ADP. ATP + AMP <=> 2 ADP (R00127, EC 2.7.4.3). Catalysed by adenylate kinase: adk (OM794_17230).
(4) ADP => ATP. ATP + NDP <=> ADP + Nucleoside triphosphate (R00331, EC 2.7.4.6). Catalysed by nucleoside-diphosphate kinase: ndk.

Lipoic acid biosynthesis, plants and bacteria, octanoyl-ACP => dihydrolipoyl-E2/H (module M00881, complete in this genome)
(1) Octanoyl-[acp] => [Lipoyl-carrier protein E2]-N6-octanoyl-L-lysine. Octanoyl-[acp] + Lipoyl-carrier protein E2 <=> [Lipoyl-carrier protein E2]-N6-octanoyl-L-lysine + Acyl-carrier protein (R12427, EC 2.3.1.181). Catalysed by lipoyl(octanoyl) transferase: lipB (OM794_12485).
(2) [Lipoyl-carrier protein E2]-N6-octanoyl-L-lysine => Enzyme N6-(dihydrolipoyl)lysine. [Lipoyl-carrier protein E2]-N6-octanoyl-L-lysine + [Fe-S] cluster scaffold protein carrying a [4Fe-4S]2+ cluster + 2 S-Adenosyl-L-methionine + 2 Reduced [2Fe-2S] ferredoxin + 8 H+ <=> Enzyme N6-(dihydrolipoyl)lysine + [Fe-S] cluster scaffold protein + 2 Hydrogen sulfide + 4 Fe2+ + 2 L-Methionine + 2 5'-Deoxyadenosine + 2 Oxidized [2Fe-2S] ferredoxin (R12423, EC 2.8.1.8). Catalysed by lipoyl synthase: lipA (OM794_12480).
(3) From the substrate of step 1: Octanoyl-[acp] => [Glycine cleavage system H]-N6-octanoyl-L-lysine. Octanoyl-[acp] + Glycine cleavage system H <=> [Glycine cleavage system H]-N6-octanoyl-L-lysine + Acyl-carrier protein (R12428, EC 2.3.1.181). Catalysed by lipoyl(octanoyl) transferase: lipB.
(4) [Glycine cleavage system H]-N6-octanoyl-L-lysine => Dihydrolipoylprotein. [Glycine cleavage system H]-N6-octanoyl-L-lysine + [Fe-S] cluster scaffold protein carrying a [4Fe-4S]2+ cluster + 2 S-Adenosyl-L-methionine + 2 Reduced [2Fe-2S] ferredoxin + 8 H+ <=> Dihydrolipoylprotein + [Fe-S] cluster scaffold protein + 2 Hydrogen sulfide + 4 Fe2+ + 2 L-Methionine + 2 5'-Deoxyadenosine + 2 Oxidized [2Fe-2S] ferredoxin (R12424, EC 2.8.1.8). Catalysed by lipoyl synthase: lipA.

Cobalamin biosynthesis, aerobic, uroporphyrinogen III => precorrin 2 => cobyrinate a,c-diamide (module M00925, partly present)
(1) Uroporphyrinogen III => Precorrin 2. 2 S-Adenosyl-L-methionine + Uroporphyrinogen III <=> 2 S-Adenosyl-L-homocysteine + Precorrin 2 (R03194, EC 2.1.1.107). Catalysed by uroporphyrin-III C-methyltransferase: cobA (OM794_04925), cobA (OM794_12120); uroporphyrin-III C-methyltransferase: OM794_21945.
(2) Precorrin 2 => Precorrin 3A. S-Adenosyl-L-methionine + Precorrin 2 <=> S-Adenosyl-L-homocysteine + Precorrin 3A + H+ (R03948, EC 2.1.1.130). Catalysed by precorrin-2/cobalt-factor-2 C20-methyltransferase: cobI (OM794_12940).
(3) Precorrin 3A => Precorrin 3B. Precorrin 3A + Oxygen + NADH + H+ <=> Precorrin 3B + NAD+ + H2O (R05217, EC 1.14.13.83). Catalysed by precorrin-3B synthase: OM794_12950.
(4) Precorrin 3B => Precorrin 4. S-Adenosyl-L-methionine + Precorrin 3B <=> S-Adenosyl-L-homocysteine + Precorrin 4 (R05180, EC 2.1.1.131). Catalysed by precorrin-3B C17-methyltransferase / cobalt-factor III methyltransferase: cobJ (OM794_12935).
(5) Precorrin 4 => Precorrin 5. S-Adenosyl-L-methionine + Precorrin 4 <=> S-Adenosyl-L-homocysteine + Precorrin 5 (R05181, EC 2.1.1.133). Catalysed by precorrin-4/cobalt-precorrin-4 C11-methyltransferase: cobM (OM794_12915).
(6) Precorrin 5 => Precorrin 6X. Precorrin 6X + Acetate + S-Adenosyl-L-homocysteine <=> Precorrin 5 + S-Adenosyl-L-methionine + H2O (R05219, EC 2.1.1.152). Catalysed by precorrin-6A synthase: cobF (OM794_12910).
(7) Precorrin 6X => Precorrin 6Y. Precorrin 6Y + NADP+ <=> Precorrin 6X + NADPH + H+ (R05150, EC 1.3.1.54). Catalysed by precorrin-6A/cobalt-precorrin-6A reductase: OM794_12930.
(8) Precorrin 6Y => Precorrin 8X. 2 S-Adenosyl-L-methionine + Precorrin 6Y <=> 2 S-Adenosyl-L-homocysteine + Precorrin 8X + CO2 (R05149, EC 2.1.1.132). Catalysed by precorrin-6B C5,15-methyltransferase / cobalt-precorrin-6B C5,C15-methyltransferase: cbiE (OM794_12925).
(9) Precorrin 8X <=> Hydrogenobyrinate (R05177, EC 5.4.99.61). Catalysed by precorrin-8X/cobalt-precorrin-8 methylmutase: OM794_12945.
(10) Hydrogenobyrinate => Hydrogenobyrinate a,c diamide. Hydrogenobyrinate + 2 L-Glutamine + 2 ATP + 2 H2O <=> Hydrogenobyrinate a,c diamide + 2 Orthophosphate + 2 L-Glutamate + 2 ADP (R05224, EC 6.3.5.9). Catalysed by cobyrinic acid a,c-diamide synthase: OM794_12965.
(11) Hydrogenobyrinate a,c diamide => Cob(II)yrinate a,c diamide. Hydrogenobyrinate a,c diamide + Cobalt ion + ATP + H2O <=> Cob(II)yrinate a,c diamide + Orthophosphate + ADP + H+ (R05227, EC 6.6.1.2). Catalysed by cobaltochelatase CobN: cobN (OM794_12955).

Cobalamin biosynthesis, anaerobic, uroporphyrinogen III => sirohydrochlorin => cobyrinate a,c-diamide (module M00924, partly present)
(1) Uroporphyrinogen III => Precorrin 2. Reaction R03194 (cobA, OM794_21945), as in step 1 of module M00925.
(2) Precorrin 2 => Sirohydrochlorin. Reaction R03947. No gene is listed for this step.
(3) Sirohydrochlorin => Cobalt-sirohydrochlorin. Reaction R05807. No gene is listed for this step.
(4) Cobalt-sirohydrochlorin => Cobalt-factor III. Cobalt-sirohydrochlorin + S-Adenosyl-L-methionine <=> Cobalt-factor III + S-Adenosyl-L-homocysteine (R05808, EC 2.1.1.151). Catalysed by precorrin-2/cobalt-factor-2 C20-methyltransferase: cobI.
(5) Cobalt-factor III => Cobalt-precorrin 4. S-Adenosyl-L-methionine + Cobalt-factor III + Reduced acceptor <=> S-Adenosyl-L-homocysteine + Cobalt-precorrin 4 + Acceptor (R11580, EC 2.1.1.272). Catalysed by precorrin-3B C17-methyltransferase / cobalt-factor III methyltransferase: cobJ.
(6) Cobalt-precorrin 4 => Cobalt-precorrin 5A. Cobalt-precorrin 4 + S-Adenosyl-L-methionine <=> Cobalt-precorrin 5A + S-Adenosyl-L-homocysteine (R05810, EC 2.1.1.271). Catalysed by precorrin-4/cobalt-precorrin-4 C11-methyltransferase: cobM.
(7) Cobalt-precorrin 5A => Cobalt-precorrin 5B. Cobalt-precorrin 5A + H2O <=> Cobalt-precorrin 5B + Acetaldehyde (R07772, EC 3.7.1.12). Catalysed by cobalt-precorrin 5A hydrolase: OM794_12920.
(8) Cobalt-precorrin 5B => Cobalt-precorrin 6. Reaction R07773. No gene is listed for this step.
(9) Cobalt-precorrin 6 => Cobalt-dihydro-precorrin 6. Cobalt-precorrin 6 + NADH + H+ <=> Cobalt-dihydro-precorrin 6 + NAD+ (R05812, EC 1.3.1.106). Catalysed by precorrin-6A/cobalt-precorrin-6A reductase: OM794_12930.
